Ubiquinone and other terpenoid-quinone biosynthesis in Campylobacter coli
Subsystem of 195.3313 (emmamglass/PATHGENN), a genome-scale metabolic model of Campylobacter coli. It holds 18 reactions and 17 genes.
The model file names no subsystems; reactions are grouped by the subsystem or pathway that their identifiers have in BiGG, VMH, KEGG or MetaCyc, so a group may be only a fragment of its pathway.
Identifiers like ccc:G157_05110 are KEGG genes, often of other species, which seem to stand in for this genome's matching genes.

reaction | equation | compartment | EC | gene rule | PMID
Tyrosine Transaminase | L-Tyrosine + 2-Oxoglutarate ⇌ p-hydroxyphenylpyruvate + L-Glutamate | cytosol | 2.6.1.1, 2.6.1.5, 2.6.1.57 | ccc:G157_05110 or ccc:G157_07065 | -
R08588 | Dehypoxanthine futalosine → Cyclic de-hypoxanthine futalosine + 2 H+ | cytosol | 1.21.-.- | tmai:FVE67_02820 or ccq:N149_0459 | -
R05614 | 2-Octaprenyl-3-methyl-5-hydroxy-6-methoxy-1,4-benzoquinone + S-Adenosyl-L-methionine ⇌ Ubiquinone-8 + S-Adenosyl-homocysteine + 3 H+ | cytosol | 2.1.1.64 | cij:WG74_04900 or dno:DNO_0538 or csf:CSUB8523_0044 | -
S-Adenosyl-L-Methionine:3-(All-Trans-Octaprenyl)Benzene-1,2-Diol 2-O-Methyltransferase | 2-Octaprenyl-6-hydroxyphenol + S-Adenosyl-L-methionine ⇌ 2-Octaprenyl-6-methoxyphenol + S-Adenosyl-homocysteine + H+ | cytosol | 2.1.1.222 | cij:WG74_04900 or dno:DNO_0538 or csf:CSUB8523_0044 | -
S-Adenosyl-L-Methionine:3-Polyprenylcatechol 1-O-Methyltransferase; | 3-Polyprenylcatechol + S-Adenosyl-L-methionine ⇌ 2-Polyprenyl-6-methoxyphenol + S-Adenosyl-homocysteine + H+ | cytosol | 2.1.1.-, 2.1.1.222 | cij:WG74_04900 or dno:DNO_0538 or csf:CSUB8523_0044 | -
R08781 | 2-Polyprenyl-3-methyl-5-hydroxy-6-methoxy-1,4-benzoquinone + S-Adenosyl-L-methionine ⇌ S-Adenosyl-homocysteine + Q | cytosol | 2.1.1.114, 2.1.1.64 | cij:WG74_04900 or dno:DNO_0538 or csf:CSUB8523_0044 | -
R08774 | 2-Polyprenyl-6-methoxy-1,4-benzoquinone + S-Adenosyl-L-methionine ⇌ 2-Polyprenyl-3-methyl-6-methoxy-1,4-benzoquinone + S-Adenosyl-homocysteine + H+ | cytosol | 2.1.1.201 | sted:SPTER_03210 or tos:Theos_1987 or ccc:G157_07025 | -
S-Adenosyl-L-Methione:Demethylmenaquinone Methyltransferase | 2dmmq7 + S-Adenosyl-L-methionine ⇌ S-Adenosyl-homocysteine + H+ + mql7 | cytosol | 2.1.1.163 | sted:SPTER_03210 or tos:Theos_1987 or ccc:G157_07025 | -
S-adenosyl-L-methione:demethylmenaquinol methyltransferase | Demethylmenaquinol + S-Adenosyl-L-methionine ⇌ S-Adenosyl-homocysteine + H+ + Menaquinol | cytosol | 2.1.1.163 | sted:SPTER_03210 or tos:Theos_1987 or ccc:G157_07025 | -
Nadh:Menaquinone Oxidoreductase | mql7 + NADH + H+ ⇌ Menaquinol + NAD | cytosol | 1.6.5.2 | bcz:BCE33L3128 or asip:AQUSIP_23710 | -
4-hydroxy-3-polyprenylbenzoate carboxy-lyase | 2-Polyprenylphenol + CO2 ⇌ 4-Hydroxy-3-polyprenylbenzoate + H+ | cytosol | 4.1.1.- | ccq:N149_0535 or ccc:G157_05080 | -
Polyisopentenylpyrolinate:4-hydroxybenzoate nonaprenyltransferase | Polyprenyl diphosphate + 4-Hydroxybenzoate ⇌ PPi + H+ + 4-Hydroxy-3-polyprenylbenzoate | cytosol | 2.5.1.-, 2.5.1.39 | ccoi:YSU_08065 | -
4-Hydroxybenzoyl-CoA hydrolase | 4-Hydroxybenzoyl-CoA + H2O → 4-Hydroxybenzoate + CoA + H+ | cytosol | 3.1.2.23 | ebh:BSEPE_1076 | -
All-Trans-Octaprenyl-Diphosphate:4-Hydroxybenzoate 3-Octaprenyltransferase | 4-Hydroxybenzoate + Farnesylfarnesylgeraniol → 3-Octaprenyl-4-hydroxybenzoate + PPi + H+ | cytosol | 2.5.1.-, 2.5.1.39 | ccoi:YSU_08065 | -
RXN-2562 | delta-Tocopherol + S-Adenosyl-L-methionine → beta-Tocopherol + S-Adenosyl-homocysteine + H+ | cytosol | 2.1.1.95 | cwa:CwatDRAFT_0798 | -
S-adenosyl-L-methionine:gamma-tocopherol 5-O-methyltransferase | gamma-Tocopherol + S-Adenosyl-L-methionine → Vitamin E + S-Adenosyl-homocysteine + H+ | cytosol | 2.1.1.95 | cwa:CwatDRAFT_0798 | -
rxn03397_c | 2-Octaprenyl-6-methoxy-1,4-benzoquinone + S-Adenosyl-L-methionine → 2-Octaprenyl-3-methyl-6-methoxy-1,4-benzoquinone + S-Adenosyl-homocysteine + H+ | cytosol | 2.1.1.201 | sted:SPTER_03210 or tos:Theos_1987 or ccc:G157_07025 | -
rxn04674 | Demethylphylloquinone + S-Adenosyl-L-methionine → Vitamin K1 + S-Adenosyl-homocysteine + H+ | cytosol | 2.1.1.163 | sted:SPTER_03210 or tos:Theos_1987 or ccc:G157_07025 | -